iJL197 (jclachance/iJL208): genome-scale metabolic model of an organism or community that the file does not name
File iJL208_2018_11_20_17:52:11.json in the GitHub repository jclachance/iJL208.

The model has 360 reactions, 351 metabolites and 203 genes. Metabolites by compartment: cytosol 265, extracellular space 86.

Subsystems (reactions, genes):
- Extracellular exchange: 83, 0
- Transport: 64, 42
- Nucleotide Salvage Pathway: 62, 32
- tRNA Charging: 22, 26
- Amino acid salvage: 17, 7
- Cofactor and Prosthetic Group Biosynthesis: 17, 15
- Membrane Lipid Metabolism: 15, 13
- Inorganic Ion Transport and Metabolism: 14, 10
- Glycolysis/Gluconeogenesis: 12, 15
- Alternate Carbon Metabolism: 11, 13
- Reactions with no subsystem: 7, 5
- Glycerophospholipid Metabolism: 5, 4
- Folate Metabolism: 5, 3
- Cell Enveloppe Biosynthesis: 5, 4
- Pentose Phosphate Pathway: 5, 5
- Intracellular demand: 4, 0
- Oxydoreduction balance: 4, 3
- Pyruvate Metabolism: 3, 3
- Biomass and maintenance functions: 2, 0
- Energy Metabolism: 1, 8
- Sulfur Metabolism: 1, 1
- Anaplerotic Reactions: 1, 1

Biomass reaction Biomass objective function: 0.0004 10-Formyltetrahydrofolate [cytosol] + 0.0141109 1,2-Diacyl-sn-glycerol [cytosol] + 0.001 5-Formyltetrahydrofolate [cytosol] + 0.3199 Capsular polysaccharide M. florum [extracellular space] + 0.342076 L-Alanyl-tRNA(Ala) [cytosol] + 2.228e-12 S-Adenosyl-L-methionine [cytosol] + 0.0815901 L-Arginyl-tRNA(Arg) [cytosol] + 0.001 L-ascorbate-6-phosphate [cytosol] + 0.339866 L-Asparaginyl-tRNA(Asn) [cytosol] + 0.205108 L-Aspartyl-tRNA(Asp) [cytosol] + 0.160537 ATP [cytosol] + 0.0032 Calcium [cytosol] + 0.004737 Chloride [cytosol] + 0.001 Cardiolipin [cytosol] + 0.000576 Coenzyme A [cytosol] + 0.003158 Co2+ [cytosol] + 0.000120796 N-acylsphingosine/Ceramide [cytosol] + 0.117192 CTP [cytosol] + 0.0394483 L-Cysteinyl-tRNA(Cys) [cytosol] + 0.0626996 dATP [cytosol] + 0.0246069 dCTP [cytosol] + 0.0224071 dGTP [cytosol] + 0.0641777 dTTP [cytosol] + Flavin adenine dinucleotide oxidized [cytosol] + 0.0034 Fe3+ [cytosol] + 2.228e-12 N-Formylmethionyl-tRNA [cytosol] + 0.118348 L-Glutaminyl-tRNA(Gln) [cytosol] + 0.26136 L-Glutamyl-tRNA(Glu) [cytosol] + 0.414111 Glycyl-tRNA(Gly) [cytosol] + 0.150266 GTP [cytosol] + 0.0453561 L-Histidyl-tRNA(His) [cytosol] + 0.520291 L-Isoleucyl-tRNA(Ile) [cytosol] + 0.7063 potassium [cytosol] + 0.451932 L-Leucyl-tRNA(Leu) [cytosol] + 0.001 lipoate (protein bound) [cytosol] + 4.15326e-05 LysoPhosphatidylinositol 3,4,5-triphosphate [cytosol] + 0.399367 L-Lysine-tRNA (Lys) [cytosol] + 0.100479 L-Methionyl-tRNA (Met) [cytosol] + 0.1017 magnesium [cytosol] + 0.000223 5,10-Methylenetetrahydrofolate [cytosol] + 0.003158 Mn2+ [cytosol] + 0.003158 Molybdate [cytosol] + 0.001 Sodium [cytosol] + 0.0009 Nicotinamide adenine dinucleotide [cytosol] + 0.0162 Nicotinamide adenine dinucleotide phosphate [cytosol] + 0.003158 Nickel [cytosol] + 0.001 Ornithine [cytosol] + 5.09027e-05 1,2-dioctadecanoyl-sn-glycerol 3-phosphate/Phosphatidic acid [cytosol] + 0.000302875 Phosphatidylinositol 3,4,5-triphosphate [cytosol] + 6.97993e-05 1-Phosphatidyl-D-myo-inositol [cytosol] + 0.001 Pantetheine 4'-phosphate [cytosol] + 0.00395416 Phosphatidylcholine [cytosol] + 0.00172846 Phosphatidylglycerol [cytosol] + 0.230462 L-Phenylalanyl-tRNA(Phe) [cytosol] + 0.124751 L-Prolyl-tRNA(Pro) [cytosol] + 0.035 Putrescine [cytosol] + 0.000223 Riboflavin [cytosol] + 0.001 Sulfur [cytosol] + 0.376359 L-Seryl-tRNA(Ser) [cytosol] + 0.00686844 Sphingomyelin betaine [cytosol] + 0.007 Spermidine [cytosol] + 0.000223 5,6,7,8-Tetrahydrofolate [cytosol] + 0.000223 Thiamine diphosphate [cytosol] + 0.25926 L-Threonyl-tRNA(Thr) [cytosol] + 0.0393932 L-Tryptophanyl-tRNA(Trp) [cytosol] + 0.138592 L-Tyrosyl-tRNA(Tyr) [cytosol] + 0.135523 UTP [cytosol] + 0.305255 L-Valyl-tRNA(Val) [cytosol] + 0.003158 Zinc [cytosol] => 0.118348 L-Glutamyl-tRNA(Gln) [cytosol] + 0.342076 tRNA(Ala) [cytosol] + 0.0815901 tRNA(Arg) [cytosol] + 0.339866 tRNA(Asn) [cytosol] + 0.205108 tRNA(Asp) [cytosol] + 0.0394483 tRNA(Cys) [cytosol] + 0.26136 tRNA (Glu) [cytosol] + 0.414111 tRNA(Gly) [cytosol] + 0.0453561 tRNA(His) [cytosol] + 0.520291 tRNA(Ile) [cytosol] + 0.451932 tRNA(Leu) [cytosol] + 0.399367 tRNA(Lys) [cytosol] + 0.100479 tRNA(Met) [cytosol] + 0.230462 tRNA(Phe) [cytosol] + 0.124751 tRNA(Pro) [cytosol] + 0.376359 tRNA(Ser) [cytosol] + 0.25926 tRNA(Thr) [cytosol] + 0.0393932 tRNA(Trp) [cytosol] + 0.138592 tRNA(Tyr) [cytosol] + 0.305255 tRNA(Val) [cytosol]